One subsystem of Lactobacillus collinoides strain 237 (Tjmoutinho/Lactobacillus), a genome-scale metabolic model of Secundilactobacillus collinoides: 15 reactions and 15 genes.
The model file names no subsystems; reactions are grouped by the subsystem or pathway that their identifiers have in BiGG, VMH, KEGG or MetaCyc, so a group may be only a fragment of its pathway.

1. N-Acetylneuraminate pyruvate-lyase (N-acetyl-D-mannosamine-forming), EC 2.7.1.59, 4.1.3.3, 4.2.1.66
   Neu5Ac <=> Pyruvate + N-Acetyl-D-mannosamine  (cytosol)
   Genes: 33960_._6_._peg_._103 or 33960_._6_._peg_._103

2. CDP-3,6-dideoxy-D-glucose 2-epimerase, EC 5.1.3.10
   CDPparatose <=> CDPtyvelose  (cytosol)
   Genes: 33960_._6_._peg_._1905

3. N-Acetyl-D-glucosamine 1-phosphate 1,6-phosphomutase, EC 5.4.2.3
   N-Acetyl-D-glucosamine 6-phosphate <=> N-Acetyl-D-glucosamine1-phosphate  (cytosol)
   Genes: 33960_._6_._peg_._1590

4. UTP:N-acetyl-alpha-D-glucosamine-1-phosphate uridylyltransferase, EC 2.7.7.23
   UTP + N-Acetyl-D-glucosamine1-phosphate <=> PPi + UDP-N-acetylglucosamine  (cytosol)
   Genes: 33960_._6_._peg_._1677 and 33960_._6_._peg_._1677

5. UDP-N-acetyl-D-glucosamine 2-epimerase, EC 3.2.1.183, 5.1.3.14
   H2O + UDP-N-acetylglucosamine => UDP + N-Acetyl-D-mannosamine  (cytosol)
   Genes: 33960_._6_._peg_._1905

6. UDP-N-acetyl-D-glucosamine 4-epimerase, EC 5.1.3.2, 5.1.3.7
   UDP-N-acetylglucosamine <=> UDP-N-acetyl-D-galactosamine  (cytosol)
   Genes: 33960_._6_._peg_._254 or 33960_._6_._peg_._3644 or 33960_._6_._peg_._467

7. UDP-N-acetyl-D-glucosamine 2-epimerase, EC 5.1.3.14
   UDP-N-acetylglucosamine <=> UDP-N-acetyl-D-mannosamine  (cytosol)
   Genes: 33960_._6_._peg_._1905

8. Phosphoenolpyruvate:UDP-N-acetyl-D-glucosamine 1-carboxyvinyl-transferase, EC 2.5.1.7
   UDP-N-acetylglucosamine + Phosphoenolpyruvate <=> Phosphate + UDP-N-acetylglucosamine enolpyruvate  (cytosol)
   Genes: 33960_._6_._peg_._1668 or 33960_._6_._peg_._2337

9. UDP-N-acetylmuramate:NADP+ oxidoreductase, EC 1.1.1.158, 1.3.1.98
   NADP + UDP-MurNAc <=> NADPH + H+ + UDP-N-acetylglucosamine enolpyruvate  (cytosol)
   Genes: 33960_._6_._peg_._2737

10. N-Acetyl-D-glucosamine-6-phosphate amidohydrolase, EC 3.5.1.25
   H2O + N-Acetyl-D-glucosamine 6-phosphate <=> Acetate + D-Glucosamine phosphate  (cytosol)
   Genes: 33960_._6_._peg_._1814

11. D-glucosamine-6-phosphate aminohydrolase (ketol isomerizing), EC 3.5.99.6
   H2O + D-Glucosamine phosphate => NH3 + D-fructose-6-phosphate  (cytosol)
   Genes: 33960_._6_._peg_._2813

12. D-Glucosamine 1-phosphate 1,6-phosphomutase, EC 5.4.2.10
   D-Glucosamine1-phosphate <=> D-Glucosamine phosphate  (cytosol)
   Genes: 33960_._6_._peg_._2732

13. N-Acetyl-D-glucosamine 6-phosphate 2-epimerase, EC 5.1.3.9
   N-Acetyl-D-glucosamine 6-phosphate <=> N-Acetylmannosamine 6-phosphate  (cytosol)
   Genes: 33960_._6_._peg_._102

14. Acetyl-CoA:D-glucosamine-1-phosphate N-acetyltransferase, EC 2.3.1.157
   Acetyl-CoA + D-Glucosamine1-phosphate => CoA + H+ + N-Acetyl-D-glucosamine1-phosphate  (cytosol)
   Genes: 33960_._6_._peg_._1677 and 33960_._6_._peg_._1677

15. ATP:D-galacturonate 1-phosphotransferase, EC 2.7.1.44
   ATP + D-Galacturonate <=> ADP + H+ + D-Galacturonate 1-phosphate  (cytosol)
   Genes: 33960_._6_._peg_._2261

Subsystem: Amino sugar and nucleotide sugar metabolism